SRR9206212.asm1 (Gibbons-Lab/2021_microbiome_course_data): Cysteine Metabolism
Organism: an organism or community that the file does not name
18 reactions and 25 genes.
The model file names no subsystems; reactions are grouped by the subsystem or pathway that their identifiers have in BiGG, VMH, KEGG or MetaCyc, so a group may be only a fragment of its pathway.

- 3-Sulfino-L-alanine + 2-Oxoglutarate + H+ ⇌ 3-Sulfinopyruvate + L-Glutamate in the cytosol. 3-sulfino-alanine transaminase (irreversible) (EC 2.6.1.1), encoded by k79_174_50 or k79_335_3.
- Adenosine 5'-phosphosulfate + ATP → ADP + H+ + 3'-Phosphoadenylyl sulfate in the cytosol. Adenylyl-sulfate kinase (EC 2.7.1.25), encoded by k79_742_34.
- 3'-Phosphoadenylyl sulfate + Reduced thioredoxin → 2 H+ + Adenosine 3',5'-bisphosphate + Sulfite + Oxidized thioredoxin in the cytosol. Phosphoadenylyl-sulfate reductase (thioredoxin) (EC 1.8.4.8), encoded by k79_227_7 or k79_742_32.
- H2O + Adenosine 3',5'-bisphosphate → AMP + Phosphate in the cytosol. 3',5'-bisphosphate nucleotidase (EC 3.1.3.7, 3.1.3.97), encoded by k79_434_7.
- 5 H+ + 3 NADPH + Sulfite → 3 H2O + Hydrogen sulfide + 3 NADP+ in the cytosol. Sulfite reductase (NADPH2) (EC 1.8.1.2), encoded by k79_783_1.
- O-Acetyl-L-serine + Hydrogen sulfide → Acetate + L-Cysteine + H+ in the cytosol. Cysteine synthase (EC 2.5.1.47, 2.5.1.65), encoded by k79_1092_49 or k79_401_93 or k79_761_10.
- L-Cysteine + H2O → Hydrogen sulfide + Ammonium + Pyruvate in the cytosol. Cysteine Desulfhydrase (EC 4.4.1.1, 4.4.1.28, 4.4.1.8), encoded by k79_215_33 or k79_317_2 or k79_401_92 or k79_40_12 or k79_961_41.
- O-Acetyl-L-serine + Hydrogen sulfide → Acetate + L-Cysteine + H+ in the cytosol. Cysteine synthase (EC 2.5.1.47, 2.5.1.65), encoded by k79_761_10.
- L-Cysteine ⇌ L-Alanine + Sulfur in the cytosol. Cysteine desulfurase, encoded by k79_401_117.
- 2-Oxoglutarate + L-Cysteine → L-Glutamate + Mercaptopyruvate in the cytosol. Cysteine transaminase (EC 2.6.1.1, 2.6.1.3), encoded by k79_174_50 or k79_335_3 or k79_40_7.
- Hydrogen cyanide + Mercaptopyruvate → H+ + Pyruvate + Thiocyanate in the cytosol. 3-mercaptopyruvate sulfurtransferase (EC 2.8.1.2), encoded by k79_373_6.
- Cys Gly + H2O → L-Cysteine + Glycine in the cytosol. Alanyl aminopeptidase (cys-gly) (EC 3.4.11.1, 3.4.11.2, 3.4.11.23, 3.4.13.-, 3.4.13.18), encoded by k79_401_117 or k79_40_27 or k79_626_3 or k79_943_44 or (k79_327_54 and k79_373_15 and k79_40_27).
- 3-Sulfino-L-alanine + 2-Oxoglutarate + H+ → 3-Sulfinopyruvate + L-Glutamate in the cytosol. ASPA2, encoded by k79_174_50.
- D-Cysteine + H2O → Hydrogen sulfide + Ammonium + Pyruvate in the cytosol. D-cysteine desulfhydrase (EC 4.4.1.15), encoded by k79_317_2.
- Acetyl-CoA + L-Serine ⇌ O-Acetyl-L-serine + CoA in the cytosol. Serine O-acetyltransferase (EC 2.3.1.30), encoded by k79_327_11.
- O-Acetyl-L-serine + Reduced thioredoxin + Thiosulfate → Acetate + L-Cysteine + H+ + Sulfite + Oxidized thioredoxin in the cytosol. Cysteine synthase  Thiosulfate (EC 2.5.1.47, 2.5.1.49, 4.2.99.8), encoded by k79_1092_49 or k79_761_10.
- O-Acetyl-L-serine + Thiosulfate → Acetate + S-Sulfo-L-cysteine in the cytosol. O-acetyl-L-serine sulfhydrylase (EC 2.5.1.47), encoded by k79_761_10 or k79_961_40.
- 2 Reduced glutathione + S-Sulfo-L-cysteine → L-Cysteine + Oxidized glutathione + H+ + Sulfite in the cytosol. S-sulfo-L-cysteine sulfite lyase, no gene assigned.

Genes: k79_174_50, k79_335_3, k79_742_34, k79_1092_49, k79_761_10, k79_401_117, k79_40_27, k79_626_3, k79_943_44, k79_327_54, k79_373_15, k79_434_7, k79_317_2, k79_215_33, k79_401_92, k79_40_12, k79_961_41, k79_401_93, k79_40_7, k79_373_6, k79_227_7, k79_742_32, k79_327_11, k79_961_40, k79_783_1